One subsystem of Lactobacillus plantarum strain I61 (Tjmoutinho/Lactobacillus), a genome-scale metabolic model of Lactiplantibacillus plantarum: 4 reactions and 9 genes.
The model file names no subsystems; reactions are grouped by the subsystem or pathway that their identifiers have in BiGG, VMH, KEGG or MetaCyc, so a group may be only a fragment of its pathway.

- ATP + Glycerol <=> ADP + H+ + Glycerol-3-phosphate in the cytosol. ATP:glycerol 3-phosphotransferase (EC 2.7.1.30), encoded by 1590_._324_._peg_._2167 or 1590_._324_._peg_._2621.
- NAD + Glycerol <=> NADH + H+ + D-Glyceraldehyde in the cytosol. Glycerol:NAD+ oxidoreductase (EC 1.1.1.-, 1.1.1.1, 1.1.1.21), encoded by 1590_._324_._peg_._1178 or 1590_._324_._peg_._1640 or 1590_._324_._peg_._2037 or 1590_._324_._peg_._237 or 1590_._324_._peg_._394.
- H2O + NAD + D-Glyceraldehyde => NADH + 2 H+ + Glycerate in the cytosol. D-Glyceraldehyde:NAD+ oxidoreductase (EC 1.2.1.3), encoded by 1590_._324_._peg_._455.
- NAD + 1,3-Propanediol <=> NADH + H+ + 3-Hydroxypropanal in the cytosol. propane-1,3-diol:NAD+ 1-oxidoreductase (EC 1.1.1.202), encoded by 1590_._324_._peg_._1177 or 1590_._324_._peg_._1177.

Genes: 1590_._324_._peg_._2167, 1590_._324_._peg_._2621, 1590_._324_._peg_._1178, 1590_._324_._peg_._1640, 1590_._324_._peg_._2037, 1590_._324_._peg_._237, 1590_._324_._peg_._394, 1590_._324_._peg_._1177, 1590_._324_._peg_._455

Subsystem: Glycerolipid metabolism